One subsystem of NT5020 (franciscozorrilla/melanie_screen_GEMs), a genome-scale metabolic model of an organism or community that the file does not name: 9 reactions and 6 genes.
The model file names no subsystems; reactions are grouped by the subsystem or pathway that their identifiers have in BiGG, VMH, KEGG or MetaCyc, so a group may be only a fragment of its pathway.

- D-Glucose 6-phosphate + NADP+ <-> 6-phospho-D-glucono-1,5-lactone + H+ + NADPH in the cytosol. Glucose 6-phosphate dehydrogenase (EC 1.1.1.49), no gene assigned.
- 6-phospho-D-glucono-1,5-lactone + H2O -> 6-Phospho-D-gluconate + H+ in the cytosol. 6-phosphogluconolactonase (EC 3.1.1.31), encoded by NC_014370_1_124.
- D-Glucose 6-phosphate <-> Beta D glucose 6 phosphate in the cytosol. Glucose 6 phosphate isomerase (EC 5.3.1.9), encoded by NC_014370_1_1054.
- Alpha-D-Ribose 5-phosphate <-> D-Ribulose 5-phosphate in the cytosol. Ribose-5-phosphate isomerase (EC 5.3.1.6), encoded by NC_014371_1_57.
- D-Ribulose 5-phosphate <-> D-Xylulose 5-phosphate in the cytosol. Ribulose 5-phosphate 3-epimerase (EC 5.1.3.1), encoded by NC_014370_1_926.
- Alpha-D-Ribose 5-phosphate + D-Xylulose 5-phosphate <-> Glyceraldehyde 3-phosphate + Sedoheptulose 7-phosphate in the cytosol. Transketolase (EC 2.2.1.1), encoded by NC_014371_1_58.
- D-Erythrose 4-phosphate + D-Xylulose 5-phosphate <-> D-Fructose 6-phosphate + Glyceraldehyde 3-phosphate in the cytosol. Transketolase (EC 2.2.1.1), encoded by NC_014371_1_58.
- ATP + Sedoheptulose 7-phosphate -> ADP + H+ + Sedoheptulose 1,7-bisphosphate in the cytosol. Phosphofructokinase (s7p) (EC 2.7.1.11), encoded by NC_014371_1_70.
- Sedoheptulose 1,7-bisphosphate <-> Dihydroxyacetone phosphate + D-Erythrose 4-phosphate in the cytosol. Sedoheptulose 1,7-bisphosphate D-glyceraldehyde-3-phosphate-lyase (EC 4.1.2.13), no gene assigned.

Subsystem: Pentose phosphate pathway